Path2Models BMID000000141887: genome-scale metabolic model of Frankia alni (strain ACN14a)
Generated automatically from KEGG and MetaCyc with the SuBliMinaL Toolbox for the Path2Models project (PMID 24180668). The file also holds 2286 placeholder transport steps without genes, one for each metabolite, which are not listed.

The model has 2285 reactions, 4512 metabolites and 2220 genes. Metabolites by compartment: intracellular 2240, extracellular 2239, biomass 33.
The model assigns no subsystems; reactions are grouped by the KEGG pathway of their KEGG reaction, so a group may be only a fragment of its pathway. Arrows are two-way because the pipeline did not curate directions.

Subsystems (reactions, genes):
- Reactions with no subsystem: 960, 994
- Purine metabolism: 96, 154
- Pyrimidine metabolism: 74, 95
- Porphyrin and chlorophyll metabolism: 54, 63
- Arginine and proline metabolism: 47, 111
- Pyruvate metabolism: 45, 103
- Fatty acid biosynthesis: 42, 45
- Glycolysis / Gluconeogenesis: 41, 109
- Fatty acid degradation: 38, 104
- Glycine, serine and threonine metabolism: 37, 73
- Glyoxylate and dicarboxylate metabolism: 36, 82
- Methane metabolism: 35, 79
- Carbon fixation pathways in prokaryotes: 33, 109
- Alanine, aspartate and glutamate metabolism: 32, 68
- Cysteine and methionine metabolism: 31, 52
- Phenylalanine, tyrosine and tryptophan biosynthesis: 31, 50
- Nicotinate and nicotinamide metabolism: 31, 29
- Amino sugar and nucleotide sugar metabolism: 29, 70
- Valine, leucine and isoleucine degradation: 28, 83
- Starch and sucrose metabolism: 27, 43
- Aminoacyl-tRNA biosynthesis: 27, 51
- Citrate cycle (TCA cycle): 26, 66
- Fatty acid elongation: 26, 44
- Phenylalanine metabolism: 26, 58
- Pentose phosphate pathway: 24, 36
- Propanoate metabolism: 24, 47
- Butanoate metabolism: 24, 77
- Ubiquinone and other terpenoid-quinone biosynthesis: 24, 18
- Tyrosine metabolism: 24, 42
- Valine, leucine and isoleucine biosynthesis: 24, 28
- Galactose metabolism: 23, 29
- Pantothenate and CoA biosynthesis: 23, 48
- Carbon fixation in photosynthetic organisms: 21, 29
- One carbon pool by folate: 21, 23
- Folate biosynthesis: 21, 23
- Aminobenzoate degradation: 19, 37
- Terpenoid backbone biosynthesis: 19, 37
- Streptomycin biosynthesis: 19, 24
- Limonene and pinene degradation: 19, 30
- Lysine biosynthesis: 17, 32
- Sulfur metabolism: 16, 41
- Vitamin B6 metabolism: 16, 8
- Nitrogen metabolism: 15, 45
- Peptidoglycan biosynthesis: 15, 31
- Histidine metabolism: 15, 46
- Biosynthesis of unsaturated fatty acids: 14, 21
- Benzoate degradation: 14, 42
- Glycerophospholipid metabolism: 14, 28
- Riboflavin metabolism: 14, 20
- Biotin metabolism: 14, 19
- Fructose and mannose metabolism: 13, 26
- Tryptophan metabolism: 13, 63
- beta-Alanine metabolism: 13, 45
- Chlorocyclohexane and chlorobenzene degradation: 13, 12
- Selenocompound metabolism: 12, 17
- Thiamine metabolism: 11, 13
- Glutathione metabolism: 10, 15
- Lysine degradation: 10, 51
- Phosphonate and phosphinate metabolism: 10, 6
- alpha-Linolenic acid metabolism: 10, 52
- Steroid degradation: 10, 4
- Inositol phosphate metabolism: 9, 9
- Xylene degradation: 9, 14
- Steroid hormone biosynthesis: 9, 3
- Taurine and hypotaurine metabolism: 8, 19
- Chloroalkane and chloroalkene degradation: 8, 25
- Biosynthesis of ansamycins: 8, 7
- Ascorbate and aldarate metabolism: 7, 17
- Glycerolipid metabolism: 7, 33
- Dioxin degradation: 7, 12
- Sesquiterpenoid and triterpenoid biosynthesis: 7, 6
- D-Glutamine and D-glutamate metabolism: 6, 31
- Toluene degradation: 6, 18
- Pentose and glucuronate interconversions: 5, 22
- Biosynthesis of type II polyketide products: 5, 3
- Geraniol degradation: 5, 13
- C5-Branched dibasic acid metabolism: 5, 9
- Tropane, piperidine and pyridine alkaloid biosynthesis: 5, 5
- Caprolactam degradation: 5, 19
- Atrazine degradation: 4, 9
- Cyanoamino acid metabolism: 4, 11
- Isoquinoline alkaloid biosynthesis: 4, 3
- Styrene degradation: 4, 9
- Flavonoid biosynthesis: 4, 3
- Bisphenol degradation: 4, 4
- Polyketide sugar unit biosynthesis: 4, 16
- Polycyclic aromatic hydrocarbon degradation: 4, 6
- Lipoic acid metabolism: 4, 2
- Monoterpenoid biosynthesis: 4, 6
- Glucosinolate biosynthesis: 3, 6
- Betalain biosynthesis: 3, 2
- Phenylpropanoid biosynthesis: 3, 3
- Fluorobenzoate degradation: 3, 5
- Butirosin and neomycin biosynthesis: 3, 11
- Carotenoid biosynthesis: 3, 6
- Retinol metabolism: 3, 11
- Biosynthesis of siderophore group nonribosomal peptides: 3, 7
- Synthesis and degradation of ketone bodies: 2, 9
- Tetracycline biosynthesis: 2, 8
- Novobiocin biosynthesis: 2, 3
- Stilbenoid, diarylheptanoid and gingerol biosynthesis: 2, 6
- D-Alanine metabolism: 2, 6
- Arachidonic acid metabolism: 2, 1
- Naphthalene degradation: 2, 7
- Ethylbenzene degradation: 2, 7
- Primary bile acid biosynthesis: 2, 11
- Linoleic acid metabolism: 2, 7
- Aflatoxin biosynthesis: 1, 7
- Benzoxazinoid biosynthesis: 1, 6
- Biosynthesis of vancomycin group antibiotics: 1, 8
- Ether lipid metabolism: 1, 1
- Zeatin biosynthesis: 1, 1
- Lipopolysaccharide biosynthesis: 1, 2
- N-Glycan biosynthesis: 1, 4
- Biosynthesis of 12-, 14- and 16-membered macrolides: 1, 1
- Nitrotoluene degradation: 1, 3
- Caffeine metabolism: 1, 1
- Insect hormone biosynthesis: 1, 0
- Penicillin and cephalosporin biosynthesis: 1, 1

Biomass reaction BIOMASS_REACTION: glycine + L-tyrosine zwitterion + L-aspartate(1-) + L-lysinium(1+) + L-threonine zwitterion + L-isoleucine zwitterion + L-leucine zwitterion + L-valine zwitterion + L-argininium(1+) + L-asparagine zwitterion + glutamate(1-) + L-glutamine zwitterion + L-proline + L-histidine zwitterion + L-alanine zwitterion + L-serine + L-cysteine zwitterion + L-methionine zwitterion + L-phenylalanine + L-tryptophan zwitterion + AMP + GMP(3-) + CMP + UMP(2-) + dAMP + dGMP(2-) + dCMP(2-) + dTMP + glycogen + ATP => ADP + phosphate + biomass